Nucleotide Metabolism in an organism or community that the file does not name
Subsystem of SRR9222461.asm1 (Gibbons-Lab/2021_microbiome_course_data), a genome-scale metabolic model of an organism or community that the file does not name. It holds 44 reactions and 16 genes.
The model file names no subsystems; reactions are grouped by the subsystem or pathway that their identifiers have in BiGG, VMH, KEGG or MetaCyc, so a group may be only a fragment of its pathway.

1. Adenylate kinase (Inorganic triphosphate) (ADK2), EC 2.7.4.3
   AMP + Inorganic triphosphate <=> ADP + Diphosphate  (cytosol)
   Genes: k141_130_79

2. Adenylate kinase (Inorganic triphosphate) (ADK2_1)
   AMP + Inorganic triphosphate <=> ADP + Diphosphate  (cytosol)
   Genes: k141_130_79

3. Aspartate carbamoyltransferase (ASPCT_2)
   L-Aspartate + Carbamoyl phosphate => N-Carbamoyl-L-aspartate + H+ + Phosphate  (cytosol)
   Genes: k141_77_146

4. ATP pyridoxal 5'-phosphotransferase (ATPX5P)
   ATP + Pyridoxamine => ADP + Pyridoxamine 5'-phosphate + H+  (cytosol)
   Genes: k141_148_102

5. DTTP cytidine 5'-phosphotransferase (CDDTPP)
   Cytidine + DTTP <=> CMP + DTDP + H+  (cytosol)
   Genes: k141_107_3

6. CTP synthase  NH3 (CTPS1), EC 6.3.4.2
   ATP + Ammonium + UTP => ADP + CTP + 2 H+ + Phosphate  (cytosol)
   Genes: k141_77_53

7. Cytidine kinase (ATP) (CYTDK1_1)
   ATP + Cytidine => ADP + CMP + H+  (cytosol)
   Genes: k141_107_3

8. Cytidine kinase (GTP) (CYTDK2_1)
   Cytidine + GTP => CMP + GDP + H+  (cytosol)
   Genes: k141_107_3

9. Cytidylate kinase (dCMP,dGTP) (CYTK11_1)
   Cytidine + DGTP <=> CMP + DGDP + H+  (cytosol)
   Genes: k141_107_3

10. DATP cytidine 5'-phosphotransferase (DACTPP)
   Cytidine + DATP => CMP + DADP + H+  (cytosol)
   Genes: k141_107_3

11. DATP uridine 5'-phosphotransferase (DAUPP)
   DATP + Uridine => DADP + UMP + H+  (cytosol)
   Genes: k141_107_3

12. DCTP cytidine 5'-phosphotransferase (DCPP)
   Cytidine + DCTP => CMP + DCDP + H+  (cytosol)
   Genes: k141_107_3

13. DGTP uridine 5'-phosphotransferase (DGUPP)
   DGTP + Uridine => DGDP + UMP + H+  (cytosol)
   Genes: k141_107_3

14. Dihydoorotic acid dehydrogenase NAD (DHORD6)
   (S)-Dihydroorotate + NAD+ => H+ + NADH + Orotate  (cytosol)
   Genes: k141_15_84 and k141_15_85

15. Deoxyribokinase (DRBK_1)
   ATP + Deoxyribose => 2-Deoxy-D-ribose 5-phosphate + ADP + H+  (cytosol)
   Genes: k141_58_19

16. DTTP uridine 5'-phosphotransferase (DTUPP)
   DTTP + Uridine => DTDP + UMP + H+  (cytosol)
   Genes: k141_107_3

17. DUTP cytidine 5'-phosphotransferase (DUCYTP)
   Cytidine + DUTP => CMP + DUDP + H+  (cytosol)
   Genes: k141_107_3

18. DUTP uridine 5'-phosphotransferase (DUUPP)
   DUTP + Uridine => DUDP + UMP + H+  (cytosol)
   Genes: k141_107_3

19. Glutamyl-tRNA synthetase (GLUTRS_3)
   ATP + L-Glutamate + TRNA (Glu) => AMP + L-Glutamyl-tRNA(Glu) + Diphosphate  (cytosol)
   Genes: k141_130_129

20. 5-Methylcytosine aminohydrolase (MCSNAH), EC 3.5.4.1
   5-Methylcytosine + H2O + H+ => Ammonium + Thymine  (cytosol)
   Genes: k141_82_11 or k141_90_12

21. 5'-nucleotidase (dUMP) (NTD1_1)
   DUMP + H2O => Deoxyuridine + Phosphate  (cytosol)
   Genes: k141_148_96

22. Deoxyuridine phosphorylase (DURIPP_1)
   Deoxyuridine + Phosphate <=> 2-Deoxy-D-ribose 1-phosphate + Uracil  (cytosol)
   Genes: k141_44_36 or k141_97_37

23. Purine-nucleoside phosphorylase (Deoxyadenosine) (PUNP2_1)
   Deoxyadenosine + Phosphate <=> 2-Deoxy-D-ribose 1-phosphate + Adenine  (cytosol)
   Genes: k141_44_36

24. Purine-nucleoside phosphorylase (Deoxyguanosine) (PUNP4_1)
   Deoxyguanosine + Phosphate <=> 2-Deoxy-D-ribose 1-phosphate + Guanine  (cytosol)
   Genes: k141_44_36

25. Purine-nucleoside phosphorylase (Deoxyinosine) (PUNP6_1)
   Deoxyinosine + Phosphate <=> 2-Deoxy-D-ribose 1-phosphate + Hypoxanthine  (cytosol)
   Genes: k141_44_36

26. Purine-nucleoside phosphorylase (Inosine) (PUNP5_1)
   Inosine + Phosphate <=> Hypoxanthine + Alpha-D-Ribose 1-phosphate  (cytosol)
   Genes: k141_44_36

27. Purine-nucleoside phosphorylase (Adenosine) (PUNP1_1)
   Adenosine + Phosphate <=> Adenine + Alpha-D-Ribose 1-phosphate  (cytosol)
   Genes: k141_44_36

28. Purine-nucleoside phosphorylase (Xanthosine) (PUNP7_1)
   Phosphate + Xanthosine <=> Alpha-D-Ribose 1-phosphate + Xanthine  (cytosol)
   Genes: k141_44_36

29. Pyrimidine-nucleoside phosphorylase (cytosine) (PYNP1_1)
   Cytidine + Phosphate <=> Cytosine + Alpha-D-Ribose 1-phosphate  (cytosol)
   Genes: k141_97_37

30. Nucleoside triphosphate pyrophosphorylase (ditp) (NTPP10_1)
   DITP(4-) + H2O => DIMP C10H12N4O7P + Diphosphate + H+  (cytosol)
   Genes: k141_32_47

31. Nucleoside triphosphate pyrophosphorylase (xtp) (NTPP11_1)
   H2O + XTP => Diphosphate + Xanthosine 5'-phosphate + H+  (cytosol)
   Genes: k141_32_47

32. Nucleoside triphosphate pyrophosphorylase (dgtp) (NTPP1_1)
   DGTP + H2O => DGMP + Diphosphate + H+  (cytosol)
   Genes: k141_32_47

33. Nucleoside triphosphate pyrophosphorylase (gtp) (NTPP2_1)
   GTP + H2O => GMP + Diphosphate + H+  (cytosol)
   Genes: k141_32_47

34. Nucleoside triphosphate pyrophosphorylase (utp) (NTPP8_1)
   H2O + UTP => Diphosphate + UMP + H+  (cytosol)
   Genes: k141_32_47

35. Nucleoside triphosphate pyrophosphorylase (itp) (NTPP9_1)
   H2O + ITP => IMP + Diphosphate + H+  (cytosol)
   Genes: k141_32_47

36. Purine-nucleoside phosphorylase (Guanosine) (PUNP3_1)
   Guanosine + Phosphate => Guanine + Alpha-D-Ribose 1-phosphate  (cytosol)
   Genes: k141_44_36

37. Pyrimidine-nucleoside phosphorylase (uracil) (PYNP2r_1)
   Phosphate + Uridine => Alpha-D-Ribose 1-phosphate + Uracil  (cytosol)
   Genes: k141_97_37

38. UTP cytidine 5'-phosphotransferase (UCPP)
   Cytidine + UTP => CMP + UDP + H+  (cytosol)
   Genes: k141_107_3

39. DCTP uridine 5'-phosphotransferase (UDCTPP)
   DCTP + Uridine => DCDP + UMP + H+  (cytosol)
   Genes: k141_107_3

40. UTP uridine 5'-phosphotransferase (UDUPP)
   Uridine + UTP => UDP + UMP + H+  (cytosol)
   Genes: k141_107_3

41. Uridine kinase (ATP:Uridine) (URIK1_1)
   ATP + Uridine => ADP + UMP + H+  (cytosol)
   Genes: k141_107_3

42. Uridine kinase (GTP:Uridine) (URIK2_1)
   GTP + Uridine => GDP + UMP + H+  (cytosol)
   Genes: k141_107_3

43. Uridine kinase (ITP:Uridine) (URIK3_1)
   ITP + Uridine => IDP + UMP + H+  (cytosol)
   Genes: k141_107_3

44. ITP cytidine 5'-phosphotransferase (UUPP)
   Cytidine + ITP => CMP + IDP + H+  (cytosol)
   Genes: k141_49_15